Arginine and proline metabolism in Saccharomyces cerevisiae S288C
Subsystem of Saccharomyces cerevisiae S288C_GCF_000146045.2.faa (wupeng1998/PEAR), a genome-scale metabolic model of Saccharomyces cerevisiae S288C. It holds 26 reactions and 22 genes.
The model file names no subsystems; reactions are grouped by the subsystem or pathway that their identifiers have in BiGG, VMH, KEGG or MetaCyc, so a group may be only a fragment of its pathway.

1. 4-aminobutyrate transaminase (ABTA), EC 2.6.1.19
   4-Aminobutanoate + 2-Oxoglutarate -> L-Glutamate + Succinic semialdehyde  (cytosol)
   Genes: NP_011533.3

2. N-acetylglutamate synthase (ACGS), EC 2.3.1.1
   Acetyl-CoA + L-Glutamate -> N-Acetyl-L-glutamate + CoA + H+  (cytosol)
   Genes: NP_015456.2

3. Glutamate 5-kinase (GLU5K), EC 2.7.2.11
   ATP + L-Glutamate -> ADP + L-Glutamate 5-phosphate  (cytosol)
   Genes: NP_010586.3

4. Glutamate-5-semialdehyde dehydrogenase (G5SD), EC 1.2.1.41
   L-Glutamate 5-phosphate + H+ + NADPH -> L-Glutamate 5-semialdehyde + NADP+ + Phosphate  (cytosol)
   Genes: NP_014968.1

5. L-glutamate 5-semialdehyde dehydratase (spontaneous) (G5SADs)
   L-Glutamate 5-semialdehyde -> 1-Pyrroline-5-carboxylate + H2O + H+  (cytosol)
   Genes: none (spontaneous)

6. Pyrroline-5-carboxylate reductase (P5CR), EC 1.5.1.2
   1-Pyrroline-5-carboxylate + 2 H+ + NADPH -> NADP+ + L-Proline  (cytosol)
   Genes: NP_010940.3

7. Ornithine transaminase (ORNTA), EC 2.6.1.13
   2-Oxoglutarate + Ornithine <-> L-Glutamate 5-semialdehyde + L-Glutamate  (cytosol)
   Genes: NP_013542.1

8. Glutamate 5 semialdehyde dehydrogenase (G5SD2), EC 1.2.1.41
   L-Glutamate 5-phosphate + H+ + NADH -> L-Glutamate 5-semialdehyde + NAD+ + Phosphate  (cytosol)
   Genes: NP_014968.1

9. Succinate-semialdehyde dehydrogenase (NADP) (SSALy), EC 1.2.1.16, 1.2.1.79
   H2O + NADP+ + Succinic semialdehyde -> 2 H+ + NADPH + Succinate  (cytosol)
   Genes: NP_009560.1

10. Acetylornithine deacetylase (ACODA), EC 3.5.1.14, 3.5.1.16
   N2-Acetyl-L-ornithine + H2O -> Acetate + Ornithine  (cytosol)
   Genes: NP_012363.1

11. Ornithine carbamoyltransferase (OCBT), EC 2.1.3.3
   Carbamoyl phosphate + Ornithine <-> L-Citrulline + H+ + Phosphate  (cytosol)
   Genes: NP_012447.1

12. Argininosuccinate synthase (ARGSS), EC 6.3.4.5
   L-Aspartate + ATP + L-Citrulline -> AMP + N(omega)-(L-Arginino)succinate + H+ + Diphosphate  (cytosol)
   Genes: NP_014583.2

13. Argininosuccinate lyase (ARGSL), EC 4.3.2.1
   N(omega)-(L-Arginino)succinate <-> L-Arginine + Fumarate  (cytosol)
   Genes: NP_011882.1

14. Ornithine Decarboxylase (ORNDC), EC 4.1.1.17
   H+ + Ornithine -> CO2 + Putrescine  (cytosol)
   Genes: NP_012737.1

15. Spermidine synthase (SPMS), EC 2.5.1.16
   S-Adenosylmethioninamine + Putrescine -> 5-Methylthioadenosine + H+ + Spermidine  (cytosol)
   Genes: NP_015394.1

16. 5  methylthioadenosine phosphorylase (MTAP), EC 2.4.2.28
   5-Methylthioadenosine + Phosphate -> 5-Methylthio-5-deoxy-D-ribose 1-phosphate + Adenine  (cytosol)
   Genes: NP_013117.1

17. 5-methylthioribose-1-phosphate isomerase (MTRI), EC 5.3.1.23
   5-Methylthio-5-deoxy-D-ribose 1-phosphate <-> 5-Methylthio-5-deoxy-D-ribulose 1-phosphate  (cytosol)
   Genes: NP_012951.1 or NP_015443.1

18. 5-Methylthio-5-deoxy-D-ribulose 1-phosphate dehydratase (MDRPD), EC 4.2.1.109
   5-Methylthio-5-deoxy-D-ribulose 1-phosphate -> 2,3-diketo-5-methylthio-1-phosphopentane + H2O  (cytosol)
   Genes: NP_012558.3

19. 2,3-diketo-5-methylthio-1-phosphopentane degradation reaction (DKMPPD3)
   2,3-diketo-5-methylthio-1-phosphopentane + 3 H2O + 2 NAD+ -> 2-keto-4-methylthiobutyrate + Formate + 4 H+ + 2 NADH + Phosphate  (cytosol)

20. 2-keto-4-methylthiobutyrate transamination (UNK2)
   2-keto-4-methylthiobutyrate + L-Glutamine + 2 H+ -> L-Glutamate + L-Methionine  (cytosol)

21. Adenosylmethionine decarboxylase (ADMDC), EC 4.1.1.50
   S-Adenosyl-L-methionine + H+ -> S-Adenosylmethioninamine + CO2  (cytosol)
   Genes: NP_014590.1

22. Carbamoyl-phosphate synthase (glutamine-hydrolysing) (CBPS), EC 6.3.5.5
   2 ATP + L-Glutamine + H2O + Bicarbonate -> 2 ADP + Carbamoyl phosphate + L-Glutamate + 2 H+ + Phosphate  (cytosol)
   Genes: NP_012405.2 or (NP_012643.3 and NP_014947.3)

23. L hydroxyproline reductase  NAD (HPROa), EC 1.5.1.12, 1.5.1.2
   L 1 Pyrroline 3 hydroxy 5 carboxylate + 2 H+ + NADH -> Trans 4 Hydroxy L proline + NAD+  (cytosol)
   Genes: NP_010940.3

24. L hydroxyproline reductase  NADP (HPROb), EC 1.5.1.12, 1.5.1.2
   L 1 Pyrroline 3 hydroxy 5 carboxylate + 2 H+ + NADPH <-> Trans 4 Hydroxy L proline + NADP+  (cytosol)
   Genes: NP_010940.3

25. L-1-pyrroline-3-hydroxy-5-carboxylate dehydrogenase (PHCD), EC 1.2.1.88, 1.5.1.12
   L 1 Pyrroline 3 hydroxy 5 carboxylate + 2 H2O + NAD+ -> L erythro 4 Hydroxyglutamate + H+ + NADH  (cytosol)

26. L erythro 4 Hydroxyglutamate2 oxoglutarate aminotransferase (EHGLAT), EC 2.6.1.23
   2-Oxoglutarate + L erythro 4 Hydroxyglutamate -> 4 Hydroxy 2 oxoglutarate + L-Glutamate  (cytosol)
   Genes: NP_013127.2